One subsystem of AGORA2 Staphylococcus aureus subsp aureus TCH70, a genome-scale metabolic model of Staphylococcus aureus subsp aureus TCH70, version 2.01: 3 reactions and 2 genes.

reaction | equation | compartment | EC | gene rule | PMID
6, 7-Dihydropteridine Reductase | 6,7-dihydrobiopterin + proton + Nicotinamide adenine dinucleotide - reduced → Nicotinamide adenine dinucleotide + 5,6,7,8-tetrahydrobiopterin | cytosol | 1.5.1.34 | HMPREF0773_RS17275 | -
GTP Cyclohydrolase I | GTP + Water → 7,8-dihydroneopterin 3-triphosphate(4-) + Formate + proton | cytosol | 3.5.4.16 | 548475.3.853_2.peg | -
NADPH:6, 7-Dihydropteridine Oxidoreductase Ec:1.5.1.34 | 6,7-dihydrobiopterin + proton + Nicotinamide adenine dinucleotide phosphate - reduced → Nicotinamide adenine dinucleotide phosphate + 5,6,7,8-tetrahydrobiopterin | cytosol | - | HMPREF0773_RS17275 | -

Genes: HMPREF0773_RS17275, 548475.3.853_2.peg

Subsystem: Tetrahydrobiopterin metabolism